Lipopolysaccharide biosynthesis in an organism or community that the file does not name
Subsystem of model_synecho (BioSystemsUM/biomeneco), a genome-scale metabolic model of an organism or community that the file does not name. It holds 4 reactions and 3 genes.

1. (3R)-3-Hydroxytetradecanoyl-[acyl-carrier protein] + UDP-N-acetyl-alpha-D-glucosamine => Acyl-carrier protein + UDP-3-O-(3-hydroxytetradecanoyl)-N-acetylglucosamine (R04567__cytop), EC 2.3.1.129
   (3R)-3-Hydroxytetradecanoyl-[acyl-carrier protein] + UDP-N-acetyl-alpha-D-glucosamine → UDP-3-O-(3-hydroxytetradecanoyl)-N-acetylglucosamine + Acyl-carrier protein  (cytoplasmic)
   Genes: WP_010873618.1

2. UDP-3-O-(3-hydroxytetradecanoyl)-N-acetylglucosamine + H2O <=> UDP-3-O-(3-hydroxytetradecanoyl)-D-glucosamine + Acetate (R04587__cytop), EC 3.5.1.108
   UDP-3-O-(3-hydroxytetradecanoyl)-N-acetylglucosamine + H2O ⇌ Acetate + UDP-3-O-(3-hydroxytetradecanoyl)-D-glucosamine  (cytoplasmic)
   Genes: WP_010871635.1

3. Sedoheptulose 7-phosphate <=> D-glycero-alpha-D-manno-Heptose 7-phosphate (R09769__cytop), EC 5.3.1.28
   Sedoheptulose 7-phosphate + H+ ⇌ D-glycero-alpha-D-manno-Heptose 7-phosphate  (cytoplasmic)
   Genes: WP_010873777.1

4. Sedoheptulose 7-phosphate <=> D-glycero-beta-D-manno-Heptose 7-phosphate (R05645__cytop), EC 5.3.1.28
   Sedoheptulose 7-phosphate + H+ ⇌ D-glycero-beta-D-manno-Heptose 7-phosphate  (cytoplasmic)
   Genes: WP_010873777.1

Genes: WP_010873618.1, WP_010873777.1, WP_010871635.1